SRR9220446.asm1 (Gibbons-Lab/2021_microbiome_course_data): Energy Production and Conversion
Organism: an organism or community that the file does not name
11 reactions and 9 genes.
The model file names no subsystems; reactions are grouped by the subsystem or pathway that their identifiers have in BiGG, VMH, KEGG or MetaCyc, so a group may be only a fragment of its pathway.

- H2O + Salicin 6-phosphate ⇌ 2-(Hydroxymethyl)phenol + Beta D glucose 6 phosphate in the cytosol. Salicin 6-phosphate glucohydrolase, encoded by k141_111_254.
- Acetyl phosphate + H2O → Acetate + H+ + Phosphate in the cytosol. Acylphosphatase (2), encoded by k141_18_47.
- Acetate + ATP + CoA → Acetyl-CoA + AMP + Diphosphate in the cytosol. Acetyl-CoA synthetase, encoded by k141_122_64.
- Isocitrate + NADP+ ⇌ H+ + NADPH + Oxalosuccinate in the cytosol. Isocitrate:NADP+ oxidoreductase (decarboxylating), encoded by k141_89_110.
- H+ + Oxalosuccinate → 2-Oxoglutarate + CO2 in the cytosol. Oxalosuccinate carboxy-lyase (2-oxoglutarate-forming), encoded by k141_89_110.
- L-Lactate + Menaquinone 7 → Menaquinol 7 + Pyruvate in the cytosol. Lactate-quinone oxidoreductase, encoded by k141_64_240.
- H2O + Menaquinone 7 + Pyruvate → Acetate + CO2 + Menaquinol 7 in the cytosol. Pyruvate:menaquinone oxidoreductase, encoded by k141_53_12.
- L-Malate + Menaquinone 7 → Menaquinol 7 + Oxaloacetate in the cytosol. Malate dehydrogenase (menaquinone 7 as acceptor), encoded by k141_64_240.
- ATP + Sedoheptulose 7-phosphate → ADP + Sedoheptulose 1,7-bisphosphate + H+ in the cytosol. Phosphofructokinase (s7p), encoded by k141_16_47.
- Glyceraldehyde 3-phosphate + NAD+ + Phosphate → 3-Phospho-D-glyceroyl phosphate + NADH + H+ in the cytosol. Glyceraldehyde-3-phosphate dehydrogenase, encoded by k141_15_43.
- 3-Phospho-D-glyceroyl phosphate + NADPH + H+ → Glyceraldehyde 3-phosphate + NADP+ + Phosphate in the cytosol. Glyceraldehyde-3-phosphate dehydrogenase (NADP), encoded by k141_111_226.

Genes: k141_111_254, k141_122_64, k141_18_47, k141_15_43, k141_111_226, k141_89_110, k141_64_240, k141_16_47, k141_53_12